180_genome (pavan-kumar-s/community_modelling): histamine degradation
Organism: an organism or community that the file does not name
25 reactions and 1 gene.

1. 2,5-dioxopentanoate:NADP+ 5-oxidoreductase, EC 1.2.1.3, 1.1.1.70
   H2O + NADP + 2,5-Dioxopentanoate <=> 2 H+ + 2-Oxoglutarate + NADPH  (cytosol)
   Genes: NODE_1_1233389_1230780

2. Acetaldehyde:NAD+ oxidoreductase, EC 1.2.1.3, 1.1.1.70
   H2O + NAD + Acetaldehyde => 2 H+ + NADH + Acetate  (cytosol)
   Genes: NODE_1_1233389_1230780

3. 3-aminopropanal:NAD+ oxidoreductase, EC 1.2.1.3, 1.1.1.70
   2 H+ + NADH + beta-Alanine <=> H2O + NAD + 3-Aminopropanal  (cytosol)
   Genes: NODE_1_1233389_1230780

4. D-Glyceraldehyde:NAD+ oxidoreductase, EC 1.2.1.3, 1.1.1.70
   H2O + NAD + D-Glyceraldehyde => 2 H+ + NADH + Glycerate  (cytosol)
   Genes: NODE_1_1233389_1230780

5. 4-Aminobutyraldehyde:NAD+ oxidoreductase, EC 1.2.1.3, 1.1.1.70
   H2O + NADP + 4-Aminobutanal => 2 H+ + NADPH + GABA  (cytosol)
   Genes: NODE_1_1233389_1230780

6. 4-aminobutanal:NAD+ 1-oxidoreductase, EC 1.2.1.3, 1.1.1.70
   H2O + NAD + 4-Aminobutanal => 2 H+ + NADH + GABA  (cytosol)
   Genes: NODE_1_1233389_1230780

7. Indole-3-acetaldehyde:NAD+ oxidoreductase, EC 1.2.1.3, 1.1.1.70
   H2O + NAD + Indoleacetaldehyde <=> 2 H+ + NADH + Indoleacetate  (cytosol)
   Genes: NODE_1_1233389_1230780

8. 2-Propyn-1-al:NAD+ oxidoreductase, EC 1.2.1.3, 1.1.1.70
   H2O + NAD + 2-Propyn-1-al <=> 2 H+ + NADH + Propynoate  (cytosol)
   Genes: NODE_1_1233389_1230780

9. D-Glucuronolactone:NAD+ oxidoreductase, EC 1.2.1.3, 1.1.1.70
   2 H2O + NAD + Glucurone => 3 H+ + NADH + D-Glucarate  (cytosol)
   Genes: NODE_1_1233389_1230780

10. 4-Trimethylammoniobutanal:NAD+ 1-oxidoreductase, EC 1.2.1.3, 1.1.1.70
   H2O + NAD + 4-Trimethylammoniobutanal <=> 2 H+ + NADH + gamma-butyrobetaine  (cytosol)
   Genes: NODE_1_1233389_1230780

11. 3,4-Dihydroxyphenylacetaldehyde:NAD+ oxidoreductase, EC 1.2.1.3, 1.1.1.70
   H2O + NAD + Protocatechuatealdehyde <=> 2 H+ + NADH + Homoprotocatechuate  (cytosol)
   Genes: NODE_1_1233389_1230780

12. (S)-Methylmalonate semialdehyde:NAD+ oxidoreductase, EC 1.2.1.3, 1.1.1.70
   H2O + NAD + 3-Oxo-2-methylpropanoate <=> 2 H+ + NADH + Methylmalonate  (cytosol)
   Genes: NODE_1_1233389_1230780

13. Imidazole acetaldehyde:NAD+ oxidoreductase, EC 1.2.1.3, 1.1.1.70
   H2O + NAD + Imidazole acetaldehyde <=> 2 H+ + NADH + 4-Imidazoleacetate  (cytosol)
   Genes: NODE_1_1233389_1230780

14. 3alpha,7alpha-Dihydroxy-5beta-cholestan-26-al:NAD+ oxidoreductase, EC 1.2.1.3, 1.1.1.70
   H2O + NAD + 3alpha,7alpha-Dihydroxy-5beta-cholestan-26-al <=> 2 H+ + NADH + 3alpha,7alpha-Dihydroxy-5beta-cholestanate  (cytosol)
   Genes: NODE_1_1233389_1230780

15. 3,4-Dihydroxymandelaldehyde:NAD+ oxidoreductase, EC 1.2.1.3, 1.1.1.70
   H2O + NAD + 3,4-Dihydroxymandelaldehyde <=> 2 H+ + NADH + Dihydroxymandelic acid  (cytosol)
   Genes: NODE_1_1233389_1230780

16. 3-Methoxy-4-hydroxyphenylglycolaldehyde:NAD+ oxidoreductase, EC 1.2.1.3, 1.1.1.70
   H2O + NAD + 3-Methoxy-4-hydroxyphenylglycolaldehyde <=> 2 H+ + NADH + Vanillylmandelic acid  (cytosol)
   Genes: NODE_1_1233389_1230780

17. 5-Hydroxyindoleacetaldehyde:NAD+ oxidoreductase, EC 1.2.1.3, 1.1.1.70
   H2O + NAD + 5-Hydroxyindoleacetaldehyde <=> 2 H+ + NADH + 5-Hydroxyindoleacetate  (cytosol)
   Genes: NODE_1_1233389_1230780

18. N4-Acetylaminobutanal:NAD+ oxidoreductase, EC 1.2.1.3, 1.1.1.70
   H2O + NAD + N4-Acetylaminobutanal <=> 2 H+ + NADH + 4-Acetamidobutanoate  (cytosol)
   Genes: NODE_1_1233389_1230780

19. Chloroacetaldehyde:NAD+ oxidoreductase, EC 1.2.1.3, 1.1.1.70
   H2O + NAD + 2-Chloroethanal <=> 2 H+ + NADH + Chloroacetic acid  (cytosol)
   Genes: NODE_1_1233389_1230780

20. Aldehyde:NAD+ oxidoreductase, EC 1.2.1.3, 1.1.1.70
   H2O + NAD + Perillaldehyde <=> 2 H+ + NADH + Perillic acid  (cytosol)
   Genes: NODE_1_1233389_1230780

21. 1-octanal dehydrogenase (NAD+), EC 1.2.1.3, 1.1.1.70
   H2O + NAD + octanal <=> 2 H+ + NADH + octanoate  (cytosol)
   Genes: NODE_1_1233389_1230780

22. fatty aldehyde dehydrogenase, EC 1.2.1.3, 1.1.1.70
   H2O + NAD + 1-Octanal <=> 2 H+ + NADH + octanoate  (cytosol)
   Genes: NODE_1_1233389_1230780

23. aldehyde dehydrogenase, putative / antiquitin, putative, EC 1.2.1.3, 1.1.1.70
   H2O + NADP + Acetaldehyde => 2 H+ + NADPH + Acetate  (cytosol)
   Genes: NODE_1_1233389_1230780

24. 3-Butyn-1-al:NAD+ oxidoreductase, EC 1.2.1.3, 1.1.1.70
   H2O + NAD + 3-Butyn-1-al <=> 2 H+ + NADH + 3-Butynoate  (cytosol)
   Genes: NODE_1_1233389_1230780

25. ALDEHYDE DEHYDROGENASE, EC 1.2.1.3, 1.1.1.70
   H2O + NAD + 2-Oxopropanal => 2 H+ + Pyruvate + NADH  (cytosol)
   Genes: NODE_1_1233389_1230780